Pentose phosphate pathway - Methanosarcina siciliae T4/M
KEGG pathway msw00030
Organism: Methanosarcina siciliae T4/M (Prokaryotes > Archaea > Methanobacteriota > Methanosarcina)
Projected from a reference pathway through KEGG orthologs, so not all of it need apply to this organism.
Class: Metabolism > Carbohydrate metabolism

The pentose phosphate pathway is a process of glucose turnover that produces NADPH as reducing equivalents and pentoses as essential parts of nucleotides. There are two different phases in the pathway. One is irreversible oxidative phase in which glucose-6P is converted to ribulose-5P by oxidative decarboxylation, and NADPH is generated. The other is reversible non-oxidative phase in which phosphorylated sugars are interconverted to generate xylulose-5P, ribulose-5P, and ribose-5P. Phosphoribosyl pyrophosphate (PRPP) formed from ribose-5P is an activated compound used in the biosynthesis of histidine and purine/pyrimidine nucleotides. This pathway map also shows the Entner-Doudoroff pathway where 6-P-gluconate is dehydrated and then cleaved into pyruvate and glyceraldehyde-3P.

Pentose phosphate pathway, archaea, fructose-6P => ribose-5P (module M00580, complete in this genome)
1. D-Fructose 6-phosphate <=> D-arabino-Hex-3-ulose 6-phosphate. D-arabino-Hex-3-ulose 6-phosphate <=> D-Fructose 6-phosphate (R05339, EC 5.3.1.27). Catalysed by 6-phospho-3-hexuloisomerase: MSSIT_1678; 3-hexulose-6-phosphate synthase / 6-phospho-3-hexuloisomerase: MSSIT_3879.
2. D-arabino-Hex-3-ulose 6-phosphate <=> D-Ribulose 5-phosphate. D-Ribulose 5-phosphate + Formaldehyde <=> D-arabino-Hex-3-ulose 6-phosphate (R05338, EC 4.1.2.43). Catalysed by bifunctional enzyme Fae/Hps: MSSIT_0039; 3-hexulose-6-phosphate synthase / 6-phospho-3-hexuloisomerase: MSSIT_3879.
3. D-Ribulose 5-phosphate <=> D-Ribose 5-phosphate. D-Ribose 5-phosphate <=> D-Ribulose 5-phosphate (R01056, EC 5.3.1.6). Catalysed by ribose 5-phosphate isomerase A: MSSIT_1492.

Further reactions
- D-Fructose 6-phosphate <=> alpha-D-Glucose 6-phosphate. alpha-D-Glucose 6-phosphate <=> D-Fructose 6-phosphate (R13199, EC 5.3.1.9). Catalysed by glucose-6-phosphate isomerase, archaeal: MSSIT_0731.
- alpha-D-Glucose 6-phosphate <=> beta-D-Glucose 6-phosphate (R02739, EC 5.3.1.9). Catalysed by glucose-6-phosphate isomerase, archaeal: MSSIT_0731.
- D-Fructose 1,6-bisphosphate <=> D-Glyceraldehyde 3-phosphate. D-Fructose 1,6-bisphosphate <=> Glycerone phosphate + D-Glyceraldehyde 3-phosphate (R01068, EC 4.1.2.13). Catalysed by fructose-bisphosphate aldolase / 6-deoxy-5-ketofructose 1-phosphate synthase: MSSIT_3238; fructose-bisphosphate aldolase / 2-amino-3,7-dideoxy-D-threo-hept-6-ulosonate synthase: MSSIT_0055, MSSIT_0365.
- D-Ribose 5-phosphate <=> 5-Phospho-alpha-D-ribose 1-diphosphate. ATP + D-Ribose 5-phosphate <=> AMP + 5-Phospho-alpha-D-ribose 1-diphosphate (R01049, EC 2.7.6.1). Catalysed by ribose-phosphate pyrophosphokinase: MSSIT_2878.
- D-Glyceraldehyde => D-Glycerate. D-Glyceraldehyde + H2O + Oxidized ferredoxin <=> D-Glycerate + H+ + Reduced ferredoxin (R08571, EC 1.2.7.5). Catalysed by aldehyde:ferredoxin oxidoreductase: MSSIT_1620, MSSIT_3329, MSSIT_1178.
- D-Fructose 1,6-bisphosphate => D-Fructose 6-phosphate. D-Fructose 1,6-bisphosphate + H2O <=> D-Fructose 6-phosphate + Orthophosphate (R00762, EC 3.1.3.11). Catalysed by fructose-1,6-bisphosphatase II: MSSIT_2862.
- D-Fructose 6-phosphate => D-Fructose 1,6-bisphosphate. ADP + D-Fructose 6-phosphate <=> AMP + D-Fructose 1,6-bisphosphate (R05805, EC 2.7.1.146). Catalysed by ADP-dependent phosphofructokinase/glucokinase: MSSIT_1026, MSSIT_1027.
- alpha-D-Glucose 6-phosphate <=> beta-D-Fructose 6-phosphate (R02740, EC 5.3.1.9). Catalysed by glucose-6-phosphate isomerase, archaeal: MSSIT_0731.
- alpha-D-Ribose 1-phosphate <=> D-Ribose 5-phosphate (R01057, EC 5.4.2.2). Catalysed by phosphomannomutase / phosphoglucomutase: MSSIT_0200.
- D-Ribose 1,5-bisphosphate <=> D-Ribulose 1,5-bisphosphate (R10555, EC 5.3.1.29). Catalysed by ribose 1,5-bisphosphate isomerase: MSSIT_0317.

Modules complete in this genome
- PRPP biosynthesis, ribose-5P => PRPP (M00005)
- Pentose phosphate pathway, archaea, fructose-6P => ribose-5P (M00580)
- Pentose bisphosphate pathway (nucleoside degradation), archaea, nucleoside/NMP => 3-PGA/glycerone phosphate (M00968)
